One subsystem of AGORA2 Escherichia coli KTE59, a genome-scale metabolic model of Escherichia coli KTE59, version 2.01: 22 reactions and 24 genes.

reaction | equation | compartment | EC | gene rule | PMID
acetyl-CoA C-acyltransferase (butanoyl-CoA) (r) | Acetyl-CoA + Butanoyl-CoA ⇌ 3-Oxohexanoyl-CoA + CoA | cytosol | 2.3.1.16 | (WP_000531977.1 or WP_000438747.1 or A1SQ_RS09345 or A1SQ_RS00835) or (WP_000786536.1 or WP_000656017.1 or A1SQ_RS09900 or A1SQ_RS00835 or A1SQ_RS06810 or A1SQ_RS09345) | -
acetyl-CoA C-acyltransferase (hexanoyl-CoA) (r) | Acetyl-CoA + Hexanoyl-CoA (n-C6:0CoA) ⇌ 3-Oxooctanoyl-CoA + CoA | cytosol | 2.3.1.16 | A1SQ_RS00835 or A1SQ_RS09345 or WP_000531977.1 or WP_000438747.1 | -
acetyl-CoA C-acyltransferase (octanoyl-CoA) (r) | Acetyl-CoA + Octanoyl-CoA (n-C8:0CoA) ⇌ 3-Oxodecanoyl-CoA + CoA | cytosol | 2.3.1.16 | A1SQ_RS00835 or A1SQ_RS09345 or WP_000438747.1 or WP_000531977.1 | -
acetyl-CoA C-acyltransferase (decanoyl-CoA) (r) | Acetyl-CoA + Decanoyl-CoA (n-C10:0CoA) ⇌ 3-Oxododecanoyl-CoA + CoA | cytosol | 2.3.1.16 | A1SQ_RS00835 or A1SQ_RS09345 or WP_000531977.1 or WP_000438747.1 | -
acetyl-CoA C-acyltransferase (dodecanoyl-CoA) (r) | Acetyl-CoA + Dodecanoyl-CoA (n-C12:0CoA) ⇌ 3-Oxotetradecanoyl-CoA + CoA | cytosol | 2.3.1.16 | A1SQ_RS09345 or WP_000438747.1 or WP_000531977.1 or A1SQ_RS00835 | -
acetyl-CoA C-acyltransferase (tetradecanoyl-CoA) (r) | Acetyl-CoA + Tetradecanoyl-CoA (n-C14:0CoA) ⇌ 3-oxopalmitoyl-CoA(4-) + CoA | cytosol | 2.3.1.16 | A1SQ_RS00835 or WP_000438747.1 or WP_000531977.1 or A1SQ_RS09345 | -
O-Acylcarnitine acylhydrolase | H2O + O-Acylcarnitine ⇌ R total + L-Carnitine + H+ | cytosol | - | A1SQ_RS17325 or WP_000815414.1 | -
crotonobetainyl-CoA: carnitine CoA transferase | L-Carnitine + crotonobetainyl-CoA ⇌ L-Carnitinyl-CoA + crotonobetaine | cytosol | 2.8.3.21 | A1SQ_RS20935 | -
Butyrobetainyl-CoA conversion to crotonobetainyl-CoA | gamma-butyrobetainyl-CoA + NAD+ ⇌ crotonobetainyl-CoA + H+ + NADH | cytosol | - | - | -
Acylcoa Hydrolase, Cis, Cis-11, 14-Eicosadienoyl Coenzyme A | cis,cis-11,14-eicosadienoyl-CoA + H2O → CoA + Cis,Cis-11,14-Eicosadienoic Acid + H+ | cytosol | - | A1SQ_RS10250 or A1SQ_RS19455 | -
(13Z,16Z)-Docosadi-13,16-enoyl-CoA hydrolase | (13Z,16Z)-Docosadi-13,16-enoyl-CoA + H2O ⇌ CoA + 13,16-Docosadienoic acid + 2 H+ | cytosol | - | A1SQ_RS10250 or A1SQ_RS19455 | -
fatty-acyl-ACP hydrolase | H2O + Octanoyl-ACP (n-C8:0ACP) → acyl carrier protein + H+ + octanoate (n-C8:0) | cytosol | 3.1.2.21 | A1SQ_RS19455 or A1SQ_RS10250 | -
Acetyl Coenzyme A Acp Transacylase | acyl carrier protein + Acetyl-CoA ⇌ Acetyl-ACP + CoA | cytosol | 2.3.1.38 | A1SQ_RS15765 and A1SQ_RS15745 | -
fatty-acyl-ACP hydrolase | Decanoyl-ACP (n-C10:0ACP) + H2O ⇌ acyl carrier protein + caprate + H+ | cytosol | - | A1SQ_RS19455 or A1SQ_RS10250 | -
Malonyl Coenzyme A-Acp Transacylase | acyl carrier protein + Malonyl-CoA ⇌ CoA + Malonyl-[acyl-carrier protein] | cytosol | 2.3.1.85 | A1SQ_RS11230 or A1SQ_RS15760 | -
(3S)-3-Hydroxyacyl-CoA:NAD+ oxidoreductase | (S)-3-Hydroxyacyl-CoA + NAD+ ⇌ 3-Oxoacyl-CoA + H+ + NADH | cytosol | - | A1SQ_RS00830 or A1SQ_RS09350 | -
(S)-3-Hydroxybutanoyl-CoA:NADP+ oxidoreductase | 3-Hydroxybutanoyl-CoA + NADP+ ⇌ Acetoacetyl-CoA + 2 H+ + NADPH | cytosol | - | WP_000982270.1 | -
Palmitoyl Coenzyme A Hydrolase | clupanodonyl CoA + H2O → clupanodonic acid + CoA + H+ | cytosol | 3.1.2.2 | A1SQ_RS10250 or A1SQ_RS19455 | -
Palmitoyl Coenzyme A Hydrolase | 11Z,14Z,17Z-Eicosatrienoyl Coenzyme A + H2O → 11,14,17-Eicosatrienoic acid + CoA + H+ | cytosol | 3.1.2.2 | A1SQ_RS10250 or A1SQ_RS19455 | -
Palmitoyl Coenzyme A Hydrolase | adrenyl coenzyme A + H2O → adrenic acid + CoA + H+ | cytosol | 3.1.2.2 | A1SQ_RS10250 or A1SQ_RS19455 | -
Palmitoyl-CoA:retinol O-acyltransferase | O2 + Palmitoyl-CoA (n-C16:0CoA) + All-trans-Retinol → Retinyl Palmitate + CoA + H2O | cytosol | - | WP_000086709.1 or A1SQ_RS09560 or WP_000584522.1 | -
(5-Glutamyl)-Peptide:Amino-Acid 5-Glutamyltransferase Arachidonic Acid Metabolism | H2O + leukotriene C4(2-) ⇌ L-glutamate + Leukotriene D4 | cytosol | 3.4.19.14 | WP_000513798.1 | -

Subsystem: Fatty acid oxidation